One subsystem of 98672.5 (emmamglass/ProbioticsAndWomensHealth), a genome-scale metabolic model of Arthrobacter luteolus: 8 reactions and 11 genes.
The model file names no subsystems; reactions are grouped by the subsystem or pathway that their identifiers have in BiGG, VMH, KEGG or MetaCyc, so a group may be only a fragment of its pathway.
Identifiers like hhc:M911_13290 are KEGG genes, often of other species, which seem to stand in for this genome's matching genes.

1. Undecaprenyl-diphosphate phosphohydrolase, EC 3.6.1.27
   Bactoprenyl diphosphate + H2O → Undecaprenylphosphate + Phosphate + 2 H+  (cytosol)
   Genes: hhc:M911_13290 or acry:AC20117_18650 or psed:DM292_00360 or acp:A2cp1_3095 or avc:NCTC10951_01946

2. Udpmurac(Oyl-L-Ala-D-Gamma-Glu-L-Lys-D-Ala-D-Ala):Undecaprenyl-Phosphate Phospho-N-Acetylmuramoyl-Pentapeptide-Transferase, EC 2.7.8.13
   UDPMurAc(oyl-L-Ala-D-gamma-Glu-L-Lys-D-Ala-D-Ala) + Undecaprenylphosphate ⇌ MurAc(oyl-L-Ala-D-gamma-Glu-L-Lys-D-Ala-D-Ala)-diphospho- undecaprenol + UMP  (cytosol)
   Genes: apn:Asphe3_15490

3. Udp-N-Acetylmuramoyl-L-Alanyl-Gamma-D-Glutamyl-Meso-2,6-Diaminopimeloyl-D-Alanyl-D-Alanine:Undecaprenyl-Phosphate Phospho-N-Acetylmuramoyl-Pentapeptide-Transferase, EC 2.7.8.13
   Undecaprenylphosphate + UDP-N-acetylmuramoyl-L-alanyl-D-glutamyl-6-carboxy-L-lysyl-D-alanyl- D-alanine ⇌ UMP + Undecaprenyl-diphospho-N-acetylmuramoyl-L-alanyl-D-glutamyl-meso-2-6-diaminopimeloyl-D-alanyl-D-alanine  (cytosol)
   Genes: apn:Asphe3_15490

4. Udp-N-Acetyl-D-Glucosamine:Undecaprenyl-Diphospho-N-Acetylmuramoyl-L-Alanyl-Gamma-D-Glutamyl-Meso-2,6-Diaminopimeloyl-D-Alanyl-D-Alanine 4-Beta-N-Acetylglucosaminlytransferase, EC 2.4.1.227
   Undecaprenyl-diphospho-N-acetylmuramoyl-L-alanyl-D-glutamyl-meso-2-6-diaminopimeloyl-D-alanyl-D-alanine + UDP-N-acetylglucosamine ⇌ Undecaprenyl-diphospho-N-acetylmuramoyl--N-acetylglucosamine-L-ala-D-glu-meso-2-6-diaminopimeloyl-D-ala-D-ala + UDP  (cytosol)
   Genes: pue:FV140_08455 or lxy:O159_16300

5. Udp-N-Acetyl-D-Glucosamine:N-Acetyl-Alpha-D-Muramyl(Oyl-L-Ala-Gamma-D-Glu-L-Lys-D-Ala-D-Ala)-Diphosphoundecaprenol 4-Beta-N-Acetylglucosaminlytransferase, EC 2.4.1.227
   MurAc(oyl-L-Ala-D-gamma-Glu-L-Lys-D-Ala-D-Ala)-diphospho- undecaprenol + UDP-N-acetylglucosamine ⇌ Undecaprenyl-diphospho-N-acetylmuramoyl-(N-acetylglucosamine)-L-alanyl-gamma-D-glutamyl-L-lysyl-D-alanyl-D-alanine + UDP  (cytosol)
   Genes: pue:FV140_08455 or lxy:O159_16300

6. Udp-N-Acetylmuramoyl-L-Alanyl-D-Glutamyl-L-Lysine:Alanyl-D-Alanine Ligase (Adp-Forming), EC 6.3.2.10
   UDP-N-acetylmuramoyl-L-alanyl-D-glutamyl-L-lysine + ATP + Ala-Ala ⇌ UDP-N-acetylmuramoyl-L-alanyl-D-glutamyl-L-lysyl-D-alanyl-D-alanine + ADP + Phosphate + H+  (cytosol)
   Genes: upv:EJN92_15375 or acry:AC20117_17295 or hmo:HM1_1592

7. UDP-N-acetylmuramoyl-L-alanyl-D-glutamate:L-lysine ligase, EC 6.3.2.7
   ATP + L-Lysine + UDP-N-acetylmuramoyl-L-alanyl-D-glutamate → UDP-N-acetylmuramoyl-L-alanyl-gamma-D-glutamyl-L-lysine + ADP + Phosphate + H+  (cytosol)

8. UDP-N-acetylmuramoyl-L-alanyl-D-glutamyl-L-lysine:alanyl-D-alanine, EC 6.3.2.10
   UDP-N-acetylmuramoyl-L-alanyl-gamma-D-glutamyl-L-lysine + ATP + Ala-Ala → UDPMurAc(oyl-L-Ala-D-gamma-Glu-L-Lys-D-Ala-D-Ala) + ADP + Phosphate + H+  (cytosol)

Subsystem: Peptidoglycan biosynthesis